Nucleotide salvage pathway in Pseudomonas aeruginosa 9BR
Subsystem of AGORA2 Pseudomonas aeruginosa 9BR, a genome-scale metabolic model of Pseudomonas aeruginosa 9BR, version 2.01. It holds 5 reactions and 9 genes.
Reactions are grouped by the subsystem they have in other AGORA2 strains.

1. Adenine Phosphoribosyltransferase, EC 2.4.2.7, 2.4.2.8
   Adenine + 5-Phospho-alpha-D-ribose 1-diphosphate => AMP + Diphosphate  (cytoplasm)
   Genes: GW5_RS0108530 or WP_003087259.1

2. Guanine Phosphoribosyltransferase, EC 2.4.2.22, 2.4.2.7, 2.4.2.8
   Guanine + 5-Phospho-alpha-D-ribose 1-diphosphate => GMP + Diphosphate  (cytoplasm)
   Genes: WP_003099341.1 or GW5_RS0127165

3. Hypoxanthine Phosphoribosyltransferase (Hypoxanthine), EC 2.4.2.8
   Hypoxanthine + 5-Phospho-alpha-D-ribose 1-diphosphate => IMP + Diphosphate  (cytoplasm)
   Genes: GW5_RS0127165 or WP_003099341.1

4. Uracil-5-carboxylate carboxy-lyase
   H+ + Uracil 5-carboxylate <=> CO2 + uracil  (cytoplasm)
   Genes: GW5_RS0128535 or WP_023082093.1

5. uracil phosphoribosyltransferase, EC 2.4.2.9
   5-Phospho-alpha-D-ribose 1-diphosphate + uracil => Diphosphate + UMP  (cytoplasm)
   Genes: (WP_003094968.1 or GW5_RS0127170 or GW5_RS0102080) and GW5_RS0102080

Genes: GW5_RS0108530, WP_003087259.1, WP_003099341.1, GW5_RS0127165, GW5_RS0128535, WP_023082093.1, WP_003094968.1, GW5_RS0127170, GW5_RS0102080